AGORA2 Escherichia coli MP021552 11: Purine synthesis
Organism: Escherichia coli MP021552 11
13 reactions and 14 genes.

1. adenylsuccinate lyase (ADSL1r), EC 4.3.2.2
   N6-(1,2-Dicarboxyethyl)-AMP ⇌ AMP + Fumarate  (cytosol)
   Genes: (WP_000423742.1 or ECMP02155211_RS08505) or (WP_000423742.1 or ECMP02155211_RS08505)
   Rhea 16856; KEGG R01083; MetaNetX MNXR95493

2. adenylosuccinate lyase (ADSL2r), EC 4.3.2.2
   (S)-2-[5-Amino-1-(5-phospho-D-ribosyl)imidazole-4-carboxamido]succinate ⇌ 5-Amino-1-(5-Phospho-D-ribosyl)imidazole-4-carboxamide + Fumarate  (cytosol)
   Genes: (ECMP02155211_RS08505 or WP_000423742.1) or (ECMP02155211_RS08505 or WP_000423742.1)
   MetaNetX MNXR95494

3. Phosphoribosylaminoimidazolecarboxamide Formyltransferase (AICART), EC 2.1.2.3
   10-Formyltetrahydrofolate + 5-Amino-1-(5-Phospho-D-ribosyl)imidazole-4-carboxamide ⇌ 5-Formamido-1-(5-phospho-D-ribosyl)imidazole-4-carboxamide + 5,6,7,8-Tetrahydrofolate  (cytosol)
   Genes: 1116134.3.4610_12.peg
   Rhea 22195; KEGG R04560; MetaNetX MNXR95639

4. IMP Cyclohydrolase (IMPC), EC 2.1.2.3, 3.5.4.10
   H2O + IMP ⇌ 5-Formamido-1-(5-phospho-D-ribosyl)imidazole-4-carboxamide  (cytosol)
   Genes: 1116134.3.4610_12.peg
   Rhea 18448; KEGG R01127; MetaNetX MNXR100783

5. Glutamine Phosphoribosyldiphosphate Amidotransferase (GLUPRT), EC 2.4.2.14
   L-glutamine + H2O + 5-Phospho-alpha-D-ribose 1-diphosphate → L-glutamate + Diphosphate + 5-Phospho-beta-D-ribosylamine  (cytosol)
   Genes: 1116134.3.2976.peg
   Rhea 14908; KEGG R01072; MetaNetX MNXR100287

6. phosphoribosylglycinamide synthetase (PRAGS), EC 6.3.4.13
   ATP + Glycine + 5-Phospho-beta-D-ribosylamine → ADP + N1-(5-Phospho-D-ribosyl)glycinamide + H+ + phosphate  (cytosol)
   Genes: 1116134.3.4609.peg
   MetaNetX MNXR69784

7. phosphoribosylglycinamide formyltransferase, irreversible (GARFTi), EC 2.1.2.2
   10-Formyltetrahydrofolate + N1-(5-Phospho-D-ribosyl)glycinamide → N2-Formyl-N1-(5-phospho-D-ribosyl)glycinamide + H+ + 5,6,7,8-Tetrahydrofolate  (cytosol)
   Genes: 1116134.3.2507_4.peg or 1116134.3.3151_3.peg
   MetaNetX MNXR2551

8. Phosphoribosylformylglycinamidine Synthase (PRFGS), EC 6.3.5.3
   ATP + N2-Formyl-N1-(5-phospho-D-ribosyl)glycinamide + L-glutamine + H2O → ADP + 2-(Formamido)-N1-(5-phospho-D-ribosyl)acetamidine + L-glutamate + H+ + phosphate  (cytosol)
   Genes: 1116134.3.3212_5_6.peg or 1116134.3.3212_5_6.peg
   MetaNetX MNXR103165

9. phosphoribosylaminoimidazole synthase (PRAIS), EC 6.3.3.1
   ATP + 2-(Formamido)-N1-(5-phospho-D-ribosyl)acetamidine → ADP + 5-amino-1-(5-phospho-D-ribosyl)imidazole + 2 H+ + phosphate  (cytosol)
   Genes: 1116134.3.3150_8.peg
   MetaNetX MNXR103157

10. Phosphoribosylaminoimidazole carboxylase (AIRC4), EC 4.1.1.21
   5-amino-1-(5-phospho-D-ribosyl)imidazole + ATP + Bicarbonate → 5-amino-1-(5-phospho-D-ribosyl)imidazole-4-carboxylate + ADP + H+ + phosphate  (cytosol)
   Genes: 1116134.3.929_9.peg
   MetaNetX MNXR79878

11. phosphoribosylaminoimidazolesuccinocarboxamide synthase (PRASCSi), EC 6.3.2.6
   5-amino-1-(5-phospho-D-ribosyl)imidazole-4-carboxylate + L-aspartate + ATP → (S)-2-[5-Amino-1-(5-phospho-D-ribosyl)imidazole-4-carboxamido]succinate + ADP + H+ + phosphate  (cytosol)
   Genes: 1116134.3.3124_10.peg
   MetaNetX MNXR103158

12. GAR transformylase-T (GART), EC 2.1.2.-
   ATP + Formate + N1-(5-Phospho-D-ribosyl)glycinamide → ADP + N2-Formyl-N1-(5-phospho-D-ribosyl)glycinamide + H+ + phosphate  (cytosol)
   Genes: WP_000173475.1 or ECMP02155211_RS12850
   MetaNetX MNXR2552

13. Insosine Kinase (INSK), EC 2.7.1.73
   ATP + Inosine → ADP + H+ + IMP  (cytosol)
   Genes: ECMP02155211_RS04510
   Rhea 21143; KEGG R01131; MetaNetX MNXR100845